One subsystem of Path2Models BMID000000141342, a genome-scale metabolic model of Caulobacter crescentus (strain ATCC 19089 / CB15): 17 reactions and 21 genes.
The model assigns no subsystems; reactions are grouped by the KEGG pathway of their KEGG reaction, so a group may be only a fragment of its pathway. Arrows are two-way because the pipeline did not curate directions.

1. L-aspartate:oxygen oxidoreductase, EC 1.4.3.16
   H(+) + hydrogen peroxide + Iminoaspartate ⇌ dioxygen + L-aspartate(1-)  (intracellular)
   Genes: CC_2913 or MetaCyc_CC2913_MONOMER

2. L-aspartate:NADP+ oxidoreductase (deaminating), EC 1.4.1.21
   H(+) + H(+) + Iminoaspartate + NADPH ⇌ L-aspartate(1-) + NADP(+)  (intracellular)
   Genes: CC_2913

3. L-aspartate:NAD+ oxidoreductase (deaminating), EC 1.4.1.21
   H(+) + H(+) + NADH(2-) + Iminoaspartate ⇌ L-aspartate(1-) + NAD(+)  (intracellular)
   Genes: CC_2913

4. Deamido-NAD+:L-glutamine amido-ligase (AMP-forming), EC 6.3.1.5, 6.3.5.1
   H2O + ATP + deamido-NAD(2-) + L-glutamine zwitterion ⇌ H(+) + diphosphate(3-) + AMP + NAD(+) + L-glutamate  (intracellular)
   Genes: CC_3619 or MetaCyc_CC3619_MONOMER

5. NAD+ phosphohydrolase, EC 3.6.1.22, 3.6.1.9, 6.5.1.2
   H2O + NAD(+) ⇌ 2 H(+) + AMP + beta-nicotinamide D-ribonucleotide  (intracellular)
   Genes: CC_0266

6. ATP:nicotinamide-nucleotide adenylyltransferase, EC 2.7.7.1, 2.7.7.18
   H(+) + ATP + beta-nicotinamide D-ribonucleotide ⇌ diphosphate(3-) + NAD(+)  (intracellular)
   Genes: CC_3431

7. ATP:NAD+ 2'-phosphotransferase, EC 2.7.1.23
   H(+) + NADP(+) + ADP ⇌ ATP + NAD(+)  (intracellular)
   Genes: CC_1221 or CC_3303 or CC_3304 or CC_3305

8. NADPH:NAD+ oxidoreductase, EC 1.6.1.1, 1.6.1.2
   NADPH + NAD(+) ⇌ NADH(2-) + NADP(+)  (intracellular)
   Genes: CC_3303 or CC_3304 or CC_3305 or CC_1221 or MetaCyc_CC3303_MONOMER or MetaCyc_CC3304_MONOMER or MetaCyc_CC3305_MONOMER

9. deamido-NAD+:ammonia ligase (AMP-forming), EC 6.3.1.5, 6.3.5.1
   H(+) + diphosphate(3-) + AMP + NAD(+) ⇌ NH4(+) + ATP + deamido-NAD(2-)  (intracellular)
   Genes: CC_3619 or MetaCyc_CC3619_MONOMER

10. Deamino-NAD+ nucleotidohydrolase, EC 3.6.1.22, 3.6.1.9
   H2O + deamido-NAD(2-) ⇌ 2 H(+) + AMP + nicotinate beta-D-ribonucleotide  (intracellular)
   Genes: CC_0266

11. Nicotinate-nucleotide:pyrophosphate phosphoribosyltransferase (carboxylating), EC 2.4.2.19
   2 H(+) + 5-phosphoribosyl diphosphate + quinolinate(2-) ⇌ diphosphate(3-) + CO(2) + nicotinate beta-D-ribonucleotide  (intracellular)
   Genes: CC_2915 or MetaCyc_CC2915_MONOMER

12. Nicotinate D-ribonucleotide phosphohydrolase, EC 3.1.3.5
   nicotinate beta-D-ribonucleotide + H2O ⇌ beta-D-ribosylnicotinate + phosphate  (intracellular)
   Genes: CC_1998

13. ATP:nicotinamide-nucleotide adenylyltransferase, EC 2.7.7.1, 2.7.7.18
   H(+) + nicotinate beta-D-ribonucleotide + ATP ⇌ diphosphate(3-) + deamido-NAD(2-)  (intracellular)
   Genes: CC_3431 or MetaCyc_CC3431_MONOMER

14. Nicotinamide amidohydrolase, EC 3.5.1.19
   H2O + nicotinamide ⇌ NH4(+) + nicotinate  (intracellular)
   Genes: MetaCyc_CC2613_MONOMER

15. Nicotinamide ribonucleotide phosphohydrolase, EC 3.1.3.5
   H2O + beta-nicotinamide D-ribonucleotide ⇌ beta-nicotinamide D-riboside + phosphate  (intracellular)
   Genes: CC_1998

16. N-ribosylnicotinamide ribohydrolase, EC 3.2.2.1, 3.2.2.3
   H(+) + nicotinamide + beta-D-ribose ⇌ beta-nicotinamide D-riboside + H2O  (intracellular)
   Genes: CC_1928

17. glycerone phosphate:iminosuccinate alkyltransferase (cyclizing), EC 2.5.1.72
   Iminoaspartate + glycerone phosphate ⇌ 2 H2O + quinolinate(2-) + phosphate  (intracellular)
   Genes: CC_2912 or MetaCyc_CC2912_MONOMER

Subsystem: Nicotinate and nicotinamide metabolism